Methionine and cysteine metabolism in an organism or community that the file does not name
Subsystem of MegaModel for ASV06060;seqs=263;samples=10 from 1 members (ModelSEED/MicrobiomeNotebooks), a genome-scale metabolic model of an organism or community that the file does not name. It holds 6 reactions and 7 genes.
The model file names no subsystems; reactions are grouped by the subsystem or pathway that their identifiers have in BiGG, VMH, KEGG or MetaCyc, so a group may be only a fragment of its pathway.

1. S-Adenosyl-L-methionine DNA cytosine-5--methyltransferase (AMETDNAMT)
   DNA cytosine + S-Adenosyl-L-methionine -> DNA 5-methylcytosine + S-Adenosyl-L-homocysteine + H+  (cytosol)
   Genes: BN1242_RS07280
   MetaNetX MNXR59724

2. S-adenosylhomocysteine nucleosidase reversible (AHCYSNS_r), EC 3.2.2.9
   S-Adenosyl-L-homocysteine + H2O <-> S-Ribosyl-L-homocysteine + Adenine  (cytosol)
   Genes: BN1242_RS10765 and BN1242_RS10765
   MetaNetX MNXR579

3. L-methionine-S-oxide reductase, reversible (METSOXR1r), EC 1.8.4.13, 1.8.4.14
   L-Methionine Sulfoxide + Reduced thioredoxin <-> H2O + L-methionine + Oxidized thioredoxin  (cytosol)
   Genes: BN1242_RS12760 or BN1242_RS05565
   MetaNetX MNXR83306

4. cysteine synthase (Thiosulfate) (CYSS3r), EC 2.5.1.47
   Reduced thioredoxin + thiosulfate(2-) + O-Acetyl-L-serine <-> Sulfite + Oxidized thioredoxin + Acetate + L-cysteine + H+  (cytosol)
   Genes: BN1242_RS01030
   MetaNetX MNXR82091

5. RE3009C
   Phosphoadenosine phosphosulfate + Reduced thioredoxin -> 2 H+ + adenosine 3,5-bismonophosphate(4-) + Sulfite + Oxidized thioredoxin  (cytosol)
   Genes: BN1242_RS12720 and BN1242_RS12720
   MetaNetX MNXR83571

6. Serine acetyltransferase (EC 2.3.1.30) (SERATi)
   Acetyl-CoA + L-serine -> O-Acetyl-L-serine + CoA  (cytosol)
   Genes: BN1242_RS00060
   MetaNetX MNXR4808